Glutathione metabolism in Streptococcus mutans T4
Subsystem of AGORA2 Streptococcus mutans T4, a genome-scale metabolic model of Streptococcus mutans T4, version 2.01. It holds 5 reactions and 8 genes.

1. Alanyl Aminopeptidase (Cys-Gly), EC 3.4.11.1, 3.4.11.2, 3.4.11.23, 3.4.13.-, 3.4.13.18
   L-cysteinylglycine + H2O → L-cysteine + Glycine  (cytosol)
   Genes: (WP_002262966.1 or SMU63_RS04640) or SMU63_RS01505 or SMU63_RS00525

2. Gamma-Glutamylcysteine Synthetase, EC 6.3.2.2
   ATP + L-cysteine + L-glutamate → ADP + gamma-L-Glutamyl-L-cysteine + H+ + phosphate  (cytosol)
   Genes: SMU63_RS04000

3. Glutathione Synthetase, EC 6.3.2.3
   ATP + gamma-L-Glutamyl-L-cysteine + Glycine → ADP + Reduced glutathione + H+ + phosphate  (cytosol)
   Genes: SMU63_RS04000

4. glutathione disulfide reductase, EC 1.8.1.7
   2 Reduced glutathione + NADP+ ⇌ Oxidized glutathione + H+ + NADPH  (cytosol)
   Genes: SMU63_RS05685 or WP_002267506.1

5. trypanothione:hydroperoxide oxidoreductase
   N1,N8-Bis(glutathionyl)spermidine + Hydroperoxide ⇌ H2O + ROH + Trypanothione disulfide  (cytosol)
   Genes: ahpC [WP_002263620.1]